177416.18 (emmamglass/PATHGENN): Lipoic acid metabolism
Organism: Francisella tularensis subsp. tularensis SCHU S4
3 reactions and 2 genes.
The model file names no subsystems; reactions are grouped by the subsystem or pathway that their identifiers have in BiGG, VMH, KEGG or MetaCyc, so a group may be only a fragment of its pathway.
Gene identifiers with a prefix, such as ftq:RO31_0785, appear to be sequence matches in KEGG and can belong to other species.

- (R)-Lipoic acid + ATP → PPi + Lipoyl-AMP in the cytosol. ATP:lipoate adenylyltransferase (EC 2.7.7.63), encoded by ftq:RO31_0785.
- Lipoyl-AMP + Apoprotein ⇌ AMP + Protein N6-(lipoyl)lysine + 2 H+ in the cytosol. rxn07585 (EC 2.7.7.63), encoded by ftq:RO31_0785.
- Octanoyl-ACP + Apoprotein ⇌ Protein N6-(octanoyl)lysine + H+ + ACP in the cytosol. octanoyl-[acp]:protein N6-octanoyltransferase (EC 2.3.1.181), encoded by ftu:FTT_1031.